Exchange and demand reactions in an organism or community that the file does not name
Subsystem of SRR9219993.asm1 (Gibbons-Lab/2021_microbiome_course_data), a genome-scale metabolic model of an organism or community that the file does not name. It holds 466 reactions.

Boundary reactions, cytosol, leaves the system: 2-Octaprenyl-6-hydroxyphenol; P-Cresol; Aminoacetaldehyde; S-Adenosyl-4-methylthio-2-oxobutanoate; Heme O C49H56FeN4O5; Lipoate (protein bound); Siroheme.
Boundary reactions, extracellular space, both ways: (R)-Propane-1,2-diol; (S)-Propane-1,2-diol; 1,4-alpha-D-glucan; 1,5-Diaminopentane; 2',3'-Cyclic AMP; 2',3'-Cyclic CMP; 2',3'-Cyclic GMP; 2',3'-Cyclic UMP; 2,3-diaminopropionate; 2,5-diketo-D-gluconate; Meso-2,6-Diaminoheptanedioate; 2-Aminoethylphosphonate; 2-Dehydro-3-deoxy-D-gluconate; 2-Dehydro-D-gluconate; 2 Hydroxymethyl phenol; N 2 methyl 3 5 dinitrophenyl 4 methyl 3 5 dinitroaniline; D-Glycerate 2-phosphate; 2-Phosphoglycolate; 3,4-Dihydroxybenzoate; 3,4-Dihydroxyphenylacetaldehyde; N N bis 3 5 dinitrotolyl amine; 3 AMP; 3 CMP; Guanosine 3 phosphate; 3 Hydroxy 4 acetylthiobutanoic acid; 3-hydroxycinnamic acid; 3 Hydroxyphenylacetic acid C8H8O3; 3-(3-hydroxy-phenyl)propionate; 3-Methylbutanoic acid; 3-Oxoadipate; 3-Phospho-D-glycerate; 3 UMP; 4-Aminobutanoate; 4-aminobenzoyl-glutamate; 4-Amino-5-hydroxymethyl-2-methylpyrimidine; 4-Hydroxy-benzyl alcohol; 4 Hydroxyphenylacetic acid C8H8O3; 4-Hydroxyphenylacetaldehyde; 4-Hydroxyphenylacetate; Trans 4 Hydroxy L proline; 4-Hydroxy-L-threonine; 4 Oxopentanoate; 5-Dehydro-D-gluconate; 5'-deoxyribose; 5-Methylthio-5-deoxy-D-ribulose 1-phosphate; 5-Methylthio-D-ribose; 6 Aminopenicillanic acid; 6 acetylthiohexanoic acid; L-alanine-D-glutamate-meso-2,6-diaminoheptanedioate-D-alanine; L-alanine-D-glutamate-meso-2,6-diaminoheptanedioate; L-alanine-D-glutamate; L-alanine-L-glutamate; L-Cysteate; Acetate; Acetoacetate; Acetaldehyde; N-Acetyl-D-galactosamine 1-phosphate; N-Acetyl-D-galactosamine; N-Acetyl-D-glucosamine 1-phosphate; N-Acetyl-D-glucosamine; N-Acetyl-D-mannosamine; N-Acetylmuramate; N-Acetylneuraminate; Cis-Aconitate; O-Acetyl-L-serine; R Acetoin; Acetamide; Adenine; Adenosine; Agmatine; Aminoimidazole-riboside; 2-Oxoglutarate; Beta-Alanine; Ala L asp L; Ala L glu L; Ala-L-Thr-L; D-Alanine; L-Alanine; Ala-Gln; Ala-His; Ala-Leu; D-Alanyl-D-alanine; L-alanylglycine; L alaninylhistidine; L alaninylleucine; L alaninylthreonine; L alaninyltryptophan; D-Allose; Allantoin; AMP; N-Acetyl-D-glucosamine(anhydrous)N-Acetylmuramic acid; D Arabinose; L-Arabinose; Arbutin; L-Arginine; L-Ascorbate; L-Asparagine; Arsenite; Arsenate; L-Aspartate; Biotin; Butyrate (n-C4:0); Butanesulfonate; Butanesulfonate; Benzoate; Benzyl alcohol; Calcium; L-Carnosine; Catechol; Cellobiose; Cys Gly; Choline; Choline sulfate; N,N'-diacetylchitobiose; Citrate; Chloride; Carboxymycobactin T (R=8 carbon, final carbon is carboxyl group); CMP; CO2; Carbon monoxide; Co2+; Coprogen; Coprogen unloaded (no Fe(III)); Creatine cytosol; L-Carnitine; Cytosine; Crotonobetaine; Copper; Cu+; Hydrogen cyanide; Cyanate; D-Cysteine; L-Cysteine; Cytidine; Diacetylchitobiose; Deoxyadenosine; DAMP; Decanoate (n-C10:0); DCMP; Deoxycytidine; Dodecanoate (n-C12:0); DGMP; Deoxyguanosine; Dihydroxyacetone; DIMP C10H12N4O7P; Deoxyinosine; N,N-Dimethylglycine; Dimethyl sulfide; Dimethyl sulfoxide; Dopamine.
Boundary reactions, extracellular space, both ways: Deoxyribose; DTMP; DUMP; Deoxyuridine; 1-deoxy-D-xylulose; D-Xylonate; Enterochelin; Ethanolamine; Ethanesulfonate; Ethanesulfonate; Ethanol; D-Fructose 6-phosphate; Flavin adenine dinucleotide oxidized; Formaldehyde; Iron(III) chelated carboxymycobactin T (R=8 carbon, final carbon is carboxyl group); Fe2+; Iron (Fe3+); Fe(III)dicitrate; 2-3-dihydroxybenzoylserine trimer-Fe-III; Ferric 2,3-dihydroxybenzoylserine; Fe(III)hydroxamate; Fe(III)hydoxamate, unloaded; Ferrypyoverdine P putida KT2440 specific; Fe-enterobactin; Generic ferrioxamine-Fe-III; Ferroxamine minus Fe(3); FMN C17H19N4O9P; Folate; Formate; N-Formimidoyl-L-glutamate; Formamide; D-Fructose; Fructoselysine; D-Fructuronate; L-Fucose; Fumarate; D-Glucose 1-phosphate; Sn-Glycero-3-phosphocholine; Sn-Glycero-3-phosphoethanolamine; Glycerophosphoglycerol; Sn-Glycero-3-phospho-1-inositol; Glycerophosphoserine; D-Glucose 6-phosphate; Alpha-D-Galactose 1-phosphate; Beta D-Galactose; D-Galactose; D Galactosamine C6H13NO5; D-Galactarate; D-Galactonate; L-Galactonate; D Galactarate; Galactitol; D-Galacturonate; D-Glucosamine 6-phosphate; D-Glucosamine; GDP; D-Glucose; Alpha D-glucose; D Gluconate; D-Gluconate; D-Glucarate; D-Glucuronate 1-phosphate; D-Glucuronate; L-Glutamine; L-Glutamate; Beta-1,3/1,4-glucan (Barley, n=4, Glc beta1->3,4 Glc); Beta-1,3/1,4-glucan (Barley, n=6, Glc beta1->3,4 Glc); Gly asn L; Gly asp L; Gly-Cys; Glycine; Gly-Gln; Gly glu L; Gly-Leu; Gly-Met; Gly-Phe; Gly pro L C7H12N2O3; Gly-Tyr; D-Glyceraldehyde; Glycine betaine; Glycerol 2-phosphate; Glycerol 3-phosphate; (R)-Glycerate; Glycerol; Glycolate; L glycinylglutamine; L glycinylglutamate; Glycylglycine; Glycine-glycine-glutamine tripeptide; L Glycinylmethionine; Glycylphenylalanine; L glycinylserine; GMP; Guanosine; Oxidized glutathione; Reduced glutathione; GTP; Guanine; Hydrogen; Hydrogen peroxide; H2O; Hydrogen sulfide; H+; Bicarbonate; Hexadecanoate (n-C16:0); Hexadecenoate (n-C16:1); Hexanesulfonate; L-Histidine; L histidinylglycine; L histidinylhistidine; L-Homoserine; Heptanoate; Hydroquinone; Hexanoate (n-C6:0); Hypoxanthine; Isobutanol; Isocitrate; L-Idonate; L-Isoleucine; IMP; Indole 3 acetate; Indole; Myo-Inositol; Inosine; Isethionic acid; Iron bound extracellular staphyloferrin A; Iron bound extracellular staphyloferrin B; Isethionate; Potassium; D-Lactate; L-Lactate; Lactose; L-Leucine; Leucylleucine; Lipoate; Laminaribiose; Linoleic acid (all cis C18:2) n-6; L-Lysine; Lysine-glutamine-glycine tripeptide; L-Lyxose; M-Xylene; Alpha Methyl D glucoside; D-Malate; L-Malate; Maltose; Maltoheptaose; Maltohexaose; Maltopentaose; Maltotriose; Maltotetraose.
Boundary reactions, extracellular space, both ways: D-Mannose 6-phosphate; D-Mannose; Mannobiose (beta-1,4); 2(alpha-D-Mannosyl)-D-glycerate; Mannotriose (beta-1,4); Beta Methylglucoside; Melibiose; Methanol; Met L ala L C8H16N2O3S; D-Methionine; L-Methionine; 1-O-methyl-Beta-D-glucuronate; L methionine R oxide; L Methionine S oxide; L-methionine-R-sulfoxide; L-Methionine Sulfoxide; Magnesium; Myo-Inositol hexakisphosphate; S-Methyl-L-methionine; Manganese; D-Mannitol; Molybdate; Methanesulfonate; (2R,4S)-2-methyl-2,3,3,4-tetrahydroxytetrahydrofuran; Nitrous oxide; Nicotinate; Ammonium; NMN; Nitrite; Nitrate; Nitric oxide; Nonanoate; O2; Superoxide anion; Oxaloacetate; Octadecanoate (n-C18:0); Octadecenoate (n-C18:1); Octanoate (n-C8:0); D-Ornithine; L Ornithine; Ornithine; Orotate; P-methyltoluene; Phenylacetic acid; Phenylacetaldehyde; Phenylethyl alcohol; Phenethylamine; Penicillin G C16H18N2O4S; Pentanesulfonate; Phosphoenolpyruvate; L-Phenylalanine; 10 Phenyldecanoic acid; 7 Phenylheptanoic acid; 6 Phenylhexanoic acid; Protoheme; 9 Phenylnonanoic acid; 8 Phenyloctanoic acid; 5 phenylvaleric acid; Phosphate; Pimelate; (R)-Pantothenate; Propionate (n-C3:0); Propanal; Phosphonate; Diphosphate; Phenylpropanoate; Phosphonate; L-Proline; L-Prolinylglycine; Proline-histidine-glutamine tripeptide; O-Phospho-L-serine; Pseudouridine; Pentanoate; Putrescine; Petroselaidic acid; Pyridoxamine; Pyridoxal; Pyridoxine; Pyoverdine P putida specific; Pyruvate; Quinate; Alpha-D-Ribose 5-phosphate; Raffinose; D-Ribose; Riboflavin C17H20N4O6; L-Rhamnose; N Ribosylnicotinamide; Sulfur; Salmochelin-S2-Fe-III; Salmochelin-S4; Salmochelin-S4-Fe-III; Salmochelin-SX; Salicin; D-Sorbitol; Selenate; D-Serine; L-Serine; Serine-glutamine-glycine tripeptide; Siroheme; Shikimate; Selenite; Sulfite; Sulfate; Spermidine; Staphyloferrin A; Staphyloferrin B; Succinate; Sucrose; Sulfoacetate; Sulfoacetate; D-Tagatose; D-tartrate; L-tartrate; Taurine; Thiocyanate; Tetrathionate; Tagatose; Thiamin; L-Threonine; L-Threonine O-3-phosphate; Thymine; Thymidine; Trimethylamine; Trimethylamine N-oxide; 2 4 6 Trinitrotoluene; Toluene; Trehalose; L-Tryptophan; Thiosulfate; Tetradecanoate (n-C14:0); Tetradecenoate (n-C14:1); Trithionate; Tyramine; L-Tyrosine; Phosphotyrosine; UDP-N-acetyl-D-glucosamine; Undecaprenyl diphosphate; Undecaprenyl phosphate; UDP-N-acetyl-D-galactosamine; UDPglucose; UDPgalactose; UDP-D-glucuronate; UMP; Uracil; Urate; Urea; Uridine; Vaccenic acid; D Valine; L-Valine.
Boundary reactions, extracellular space, both ways: Xanthine; Xanthosine 5'-phosphate; Xanthosine; Xylotriose; D-Xylose; Xylan (4 backbone units, 1 glcur side chain); Xylobiose; L-Xylulose; Zinc.